One subsystem of LF_bin_7_pep (JianfengLiu1/Biohydrogen_GEMs_iMeta), a genome-scale metabolic model of an organism or community that the file does not name: 3 reactions and 2 genes.
The model file names no subsystems; reactions are grouped by the subsystem or pathway that their identifiers have in BiGG, VMH, KEGG or MetaCyc, so a group may be only a fragment of its pathway.

reaction | equation | compartment | EC | gene rule | PMID
Geranylgeranyltranstransferase | Geranylgeranyl diphosphate + Isopentenyl diphosphate → All trans Pentaprenyl diphosphate + Diphosphate | cytosol | 2.5.1.81 | LF_bin_7_GM001546 | -
Trans pentaprenyltranstransferase | Isopentenyl diphosphate + All trans Pentaprenyl diphosphate → All trans Hexaprenyl diphosphate + Diphosphate | cytosol | 2.5.1.- | - | -
MECDPDH4E | 2-C-methyl-D-erythritol 2,4-cyclodiphosphate + Reduced ferredoxin + H+ ⇌ Oxidized ferredoxin + 1-hydroxy-2-methyl-2-(E)-butenyl 4-diphosphate + H2O | cytosol | - | LF_bin_7_GM000311 | -

Genes: LF_bin_7_GM001546, LF_bin_7_GM000311

Subsystem: Terpenoid backbone biosynthesis